Oxidative Phosphorylation in an organism or community that the file does not name
Subsystem of 2025-01-21-mbm-glucose-gf (C-CoMP-STC/GEM-mit1002), a genome-scale metabolic model of an organism or community that the file does not name. It holds 8 reactions and 12 genes.
The model file names no subsystems; reactions are grouped by the subsystem or pathway that their identifiers have in BiGG, VMH, KEGG or MetaCyc, so a group may be only a fragment of its pathway.

- FADH2 + Ubiquinone-8 → FAD + H+ + Ubiquinol-8 in the cytosol. succinate dehyrdogenase, encoded by 1865_gene and 1867_gene and 1866_gene and 1868_gene.
- L-Lactate + Ubiquinone-8 → Pyruvate + Ubiquinol-8 in the cytosol. lactate oxidation (EC 1.1.2.3), encoded by (3221_gene and 3602_gene) or (3221_gene and 3602_gene).
- NADH [cytosol] + NADP [cytosol] + 2 H+ [extracellular space] → NAD [cytosol] + NADPH [cytosol] + 2 H+ [cytosol]. NAD(P) transhydrogenase (periplasm) (EC 1.6.1.1), encoded by 3260_gene.
- 2 H+ [cytosol] + H2 [cytosol] + Ubiquinone-8 [cytosol] → 2 H+ [extracellular space] + Ubiquinol-8 [cytosol]. hydrogenase (ubiquinone-8: 2 protons) (periplasm) (EC 1.18.99.1), encoded by 266_gene and 265_gene and 3503_gene.
- H+ [extracellular space] + Nitrate [cytosol] + Ubiquinol-8 [cytosol] → H2O [cytosol] + Nitrite [cytosol] + Ubiquinone-8 [cytosol]. Nitrate reductase (Ubiquinol-8) (periplasm) (EC 1.7.99.4), encoded by 681_gene.
- Glycerol-3-phosphate + Menaquinone 8 → Glycerone-phosphate + Menaquinol 8 in the cytosol. glycerol-3-phosphate dehydrogenase (menaquinone-8) (EC 1.1.99.5), encoded by 193_gene.
- H+ [extracellular space] + Nitrate [cytosol] + Menaquinol 8 [cytosol] → H2O [cytosol] + Nitrite [cytosol] + Menaquinone 8 [cytosol]. Nitrate reductase (Menaquinol-8) (periplasm), encoded by 681_gene.
- L-Lactate + Menaquinone 8 → Pyruvate + Menaquinol 8 in the cytosol. L-Lactate dehydrogenase (menaquinone) (EC 1.1.2.3), encoded by (3221_gene and 3602_gene) or (3221_gene and 3602_gene).